# Fatty acid metabolism - Ahaetulla prasina (Asian vine snake) (part 1 of 2)
KEGG pathway apri01212
Organism: Ahaetulla prasina (Asian vine snake) (Eukaryotes > Animals > Reptiles > Squamata)
The steps and any description are KEGG's general ones. This genome's genes are matched to them by orthology.
Class: Pathway map

Fatty acid biosynthesis, elongation (module M00083, complete in this genome)
1) Acetyl-[acyl-carrier protein] + Malonyl-[acyl-carrier protein] => Acetoacetyl-[acp]. Acetyl-[acyl-carrier protein] + Malonyl-[acyl-carrier protein] <=> Acetoacetyl-[acp] + CO2 + Acyl-carrier protein (R04355, EC 2.3.1.179, 2.3.1.85). Catalysed by fatty acid synthase, animal type: FASN (131191312); 3-oxoacyl-[acyl-carrier-protein] synthase II: OXSM (131196827).
2) Acetoacetyl-[acp] => (3R)-3-Hydroxybutanoyl-[acyl-carrier protein]. (3R)-3-Hydroxybutanoyl-[acyl-carrier protein] + NADP+ <=> Acetoacetyl-[acp] + NADPH + H+ (R04533, EC 2.3.1.85, 1.1.1.-). Catalysed by fatty acid synthase, animal type: FASN; carbonyl reductase 4 / 3-oxoacyl-[acyl-carrier protein] reductase beta subunit: CBR4 (131203174).
3) (3R)-3-Hydroxybutanoyl-[acyl-carrier protein] => But-2-enoyl-[acyl-carrier protein]. (3R)-3-Hydroxybutanoyl-[acyl-carrier protein] <=> But-2-enoyl-[acyl-carrier protein] + H2O (R04428, EC 2.3.1.85, 4.2.1.-). Catalysed by fatty acid synthase, animal type: FASN; 3-hydroxyacyl-thioester dehydratase, animal type: HTD2 (131192607).
4) But-2-enoyl-[acyl-carrier protein] => Butyryl-[acp]. Butyryl-[acp] + NADP+ <=> But-2-enoyl-[acyl-carrier protein] + NADPH + H+ (R04430, EC 2.3.1.85, 1.3.1.-). Catalysed by fatty acid synthase, animal type: FASN; mitochondrial enoyl-[acyl-carrier protein] reductase / trans-2-enoyl-CoA reductase: MECR (131204656).
5) Butyryl-[acp] + Malonyl-[acyl-carrier protein] => 3-Oxohexanoyl-[acp]. Butyryl-[acp] + Malonyl-[acyl-carrier protein] <=> 3-Oxohexanoyl-[acp] + CO2 + Acyl-carrier protein (R04952, EC 2.3.1.179, 2.3.1.85). Catalysed by fatty acid synthase, animal type: FASN; 3-oxoacyl-[acyl-carrier-protein] synthase II: OXSM.
6) 3-Oxohexanoyl-[acp] => (3R)-3-Hydroxyhexanoyl-[acyl-carrier protein]. (3R)-3-Hydroxyhexanoyl-[acyl-carrier protein] + NADP+ <=> 3-Oxohexanoyl-[acp] + NADPH + H+ (R04953, EC 2.3.1.85, 1.1.1.-). Catalysed by fatty acid synthase, animal type: FASN; carbonyl reductase 4 / 3-oxoacyl-[acyl-carrier protein] reductase beta subunit: CBR4.
7) (3R)-3-Hydroxyhexanoyl-[acyl-carrier protein] => trans-Hex-2-enoyl-[acp]. (3R)-3-Hydroxyhexanoyl-[acyl-carrier protein] <=> trans-Hex-2-enoyl-[acp] + H2O (R04954, EC 2.3.1.85, 4.2.1.-). Catalysed by fatty acid synthase, animal type: FASN; 3-hydroxyacyl-thioester dehydratase, animal type: HTD2.
8) trans-Hex-2-enoyl-[acp] => Hexanoyl-[acp]. Hexanoyl-[acp] + NADP+ <=> trans-Hex-2-enoyl-[acp] + NADPH + H+ (R04956, EC 2.3.1.85, 1.3.1.-). Catalysed by fatty acid synthase, animal type: FASN; mitochondrial enoyl-[acyl-carrier protein] reductase / trans-2-enoyl-CoA reductase: MECR.
9) Hexanoyl-[acp] + Malonyl-[acyl-carrier protein] => 3-Oxooctanoyl-[acp]. Hexanoyl-[acp] + Malonyl-[acyl-carrier protein] <=> 3-Oxooctanoyl-[acp] + CO2 + Acyl-carrier protein (R04957, EC 2.3.1.179, 2.3.1.85). Catalysed by fatty acid synthase, animal type: FASN; 3-oxoacyl-[acyl-carrier-protein] synthase II: OXSM.
10) 3-Oxooctanoyl-[acp] => (3R)-3-Hydroxyoctanoyl-[acyl-carrier protein]. (3R)-3-Hydroxyoctanoyl-[acyl-carrier protein] + NADP+ <=> 3-Oxooctanoyl-[acp] + NADPH + H+ (R04536, EC 2.3.1.85, 1.1.1.-). Catalysed by fatty acid synthase, animal type: FASN; carbonyl reductase 4 / 3-oxoacyl-[acyl-carrier protein] reductase beta subunit: CBR4.
11) (3R)-3-Hydroxyoctanoyl-[acyl-carrier protein] => trans-Oct-2-enoyl-[acp]. (3R)-3-Hydroxyoctanoyl-[acyl-carrier protein] <=> trans-Oct-2-enoyl-[acp] + H2O (R04537, EC 2.3.1.85, 4.2.1.-). Catalysed by fatty acid synthase, animal type: FASN; 3-hydroxyacyl-thioester dehydratase, animal type: HTD2.
12) trans-Oct-2-enoyl-[acp] => Octanoyl-[acp]. Octanoyl-[acp] + NADP+ <=> trans-Oct-2-enoyl-[acp] + NADPH + H+ (R04959, EC 2.3.1.85, 1.3.1.-). Catalysed by fatty acid synthase, animal type: FASN; mitochondrial enoyl-[acyl-carrier protein] reductase / trans-2-enoyl-CoA reductase: MECR.
13) Octanoyl-[acp] + Malonyl-[acyl-carrier protein] => 3-Oxodecanoyl-[acp]. Octanoyl-[acp] + Malonyl-[acyl-carrier protein] <=> 3-Oxodecanoyl-[acp] + CO2 + Acyl-carrier protein (R04960, EC 2.3.1.179, 2.3.1.85). Catalysed by fatty acid synthase, animal type: FASN; 3-oxoacyl-[acyl-carrier-protein] synthase II: OXSM.
14) 3-Oxodecanoyl-[acp] => (3R)-3-Hydroxydecanoyl-[acyl-carrier protein]. (3R)-3-Hydroxydecanoyl-[acyl-carrier protein] + NADP+ <=> 3-Oxodecanoyl-[acp] + NADPH (R04534, EC 2.3.1.85, 1.1.1.-). Catalysed by fatty acid synthase, animal type: FASN; carbonyl reductase 4 / 3-oxoacyl-[acyl-carrier protein] reductase beta subunit: CBR4.
15) (3R)-3-Hydroxydecanoyl-[acyl-carrier protein] => trans-Dec-2-enoyl-[acp]. (3R)-3-Hydroxydecanoyl-[acyl-carrier protein] <=> trans-Dec-2-enoyl-[acp] + H2O (R04535, EC 2.3.1.85, 4.2.1.-). Catalysed by fatty acid synthase, animal type: FASN; 3-hydroxyacyl-thioester dehydratase, animal type: HTD2.
16) trans-Dec-2-enoyl-[acp] => Decanoyl-[acp]. Decanoyl-[acp] + NADP+ <=> trans-Dec-2-enoyl-[acp] + NADPH + H+ (R04962, EC 2.3.1.85, 1.3.1.-). Catalysed by fatty acid synthase, animal type: FASN; mitochondrial enoyl-[acyl-carrier protein] reductase / trans-2-enoyl-CoA reductase: MECR.
17) Decanoyl-[acp] + Malonyl-[acyl-carrier protein] => 3-Oxododecanoyl-[acp]. Decanoyl-[acp] + Malonyl-[acyl-carrier protein] <=> 3-Oxododecanoyl-[acp] + CO2 + Acyl-carrier protein (R04963, EC 2.3.1.179, 2.3.1.85). Catalysed by fatty acid synthase, animal type: FASN; 3-oxoacyl-[acyl-carrier-protein] synthase II: OXSM.
18) 3-Oxododecanoyl-[acp] => (3R)-3-Hydroxydodecanoyl-[acyl-carrier protein]. (3R)-3-Hydroxydodecanoyl-[acyl-carrier protein] + NADP+ <=> 3-Oxododecanoyl-[acp] + NADPH + H+ (R04964, EC 2.3.1.85, 1.1.1.-). Catalysed by fatty acid synthase, animal type: FASN; carbonyl reductase 4 / 3-oxoacyl-[acyl-carrier protein] reductase beta subunit: CBR4.
19) (3R)-3-Hydroxydodecanoyl-[acyl-carrier protein] => trans-Dodec-2-enoyl-[acp]. (3R)-3-Hydroxydodecanoyl-[acyl-carrier protein] <=> trans-Dodec-2-enoyl-[acp] + H2O (R04965, EC 2.3.1.85, 4.2.1.-). Catalysed by fatty acid synthase, animal type: FASN; 3-hydroxyacyl-thioester dehydratase, animal type: HTD2.
20) trans-Dodec-2-enoyl-[acp] => Dodecanoyl-[acyl-carrier protein]. Dodecanoyl-[acyl-carrier protein] + NADP+ <=> trans-Dodec-2-enoyl-[acp] + NADPH + H+ (R04725, EC 2.3.1.85, 1.3.1.-). Catalysed by fatty acid synthase, animal type: FASN; mitochondrial enoyl-[acyl-carrier protein] reductase / trans-2-enoyl-CoA reductase: MECR.
21) Dodecanoyl-[acyl-carrier protein] + Malonyl-[acyl-carrier protein] => 3-Oxotetradecanoyl-[acp]. Dodecanoyl-[acyl-carrier protein] + Malonyl-[acyl-carrier protein] <=> 3-Oxotetradecanoyl-[acp] + CO2 + Acyl-carrier protein (R04726, EC 2.3.1.179, 2.3.1.85). Catalysed by fatty acid synthase, animal type: FASN; 3-oxoacyl-[acyl-carrier-protein] synthase II: OXSM.
22) 3-Oxotetradecanoyl-[acp] => (3R)-3-Hydroxytetradecanoyl-[acyl-carrier protein]. (3R)-3-Hydroxytetradecanoyl-[acyl-carrier protein] + NADP+ <=> 3-Oxotetradecanoyl-[acp] + NADPH + H+ (R04566, EC 2.3.1.85, 1.1.1.-). Catalysed by fatty acid synthase, animal type: FASN; carbonyl reductase 4 / 3-oxoacyl-[acyl-carrier protein] reductase beta subunit: CBR4.
23) (3R)-3-Hydroxytetradecanoyl-[acyl-carrier protein] => trans-Tetradec-2-enoyl-[acp]. (3R)-3-Hydroxytetradecanoyl-[acyl-carrier protein] <=> trans-Tetradec-2-enoyl-[acp] + H2O (R04568, EC 2.3.1.85, 4.2.1.-). Catalysed by fatty acid synthase, animal type: FASN; 3-hydroxyacyl-thioester dehydratase, animal type: HTD2.
24) trans-Tetradec-2-enoyl-[acp] => Tetradecanoyl-[acp]. Tetradecanoyl-[acp] + NADP+ <=> trans-Tetradec-2-enoyl-[acp] + NADPH + H+ (R04967, EC 2.3.1.85, 1.3.1.-). Catalysed by fatty acid synthase, animal type: FASN; mitochondrial enoyl-[acyl-carrier protein] reductase / trans-2-enoyl-CoA reductase: MECR.
25) Tetradecanoyl-[acp] + Malonyl-[acyl-carrier protein] => 3-Oxohexadecanoyl-[acp]. Tetradecanoyl-[acp] + Malonyl-[acyl-carrier protein] <=> 3-Oxohexadecanoyl-[acp] + CO2 + Acyl-carrier protein (R04968, EC 2.3.1.179, 2.3.1.85). Catalysed by fatty acid synthase, animal type: FASN; 3-oxoacyl-[acyl-carrier-protein] synthase II: OXSM.
26) 3-Oxohexadecanoyl-[acp] => (3R)-3-Hydroxypalmitoyl-[acyl-carrier protein]. (3R)-3-Hydroxypalmitoyl-[acyl-carrier protein] + NADP+ <=> 3-Oxohexadecanoyl-[acp] + NADPH + H+ (R04543, EC 2.3.1.85, 1.1.1.-). Catalysed by fatty acid synthase, animal type: FASN; carbonyl reductase 4 / 3-oxoacyl-[acyl-carrier protein] reductase beta subunit: CBR4.
27) (3R)-3-Hydroxypalmitoyl-[acyl-carrier protein] => trans-Hexadec-2-enoyl-[acp]. (3R)-3-Hydroxypalmitoyl-[acyl-carrier protein] <=> trans-Hexadec-2-enoyl-[acp] + H2O (R04544, EC 2.3.1.85, 4.2.1.-). Catalysed by fatty acid synthase, animal type: FASN; 3-hydroxyacyl-thioester dehydratase, animal type: HTD2.
28) trans-Hexadec-2-enoyl-[acp] => Hexadecanoyl-[acp]. Hexadecanoyl-[acp] + NADP+ <=> trans-Hexadec-2-enoyl-[acp] + NADPH + H+ (R04970, EC 2.3.1.85, 1.3.1.-). Catalysed by fatty acid synthase, animal type: FASN; mitochondrial enoyl-[acyl-carrier protein] reductase / trans-2-enoyl-CoA reductase: MECR.

beta-Oxidation (module M00087, complete in this genome)
1) Palmitoyl-CoA => trans-Hexadec-2-enoyl-CoA. Palmitoyl-CoA + FAD <=> trans-Hexadec-2-enoyl-CoA + FADH2 (R01279, EC 1.3.3.6, 1.3.8.7, 1.3.8.9). Catalysed by acyl-CoA oxidase: ACOX1 (131189667), ACOX3 (131203404); acyl-CoA dehydrogenase: ACADM (131195556); very long chain acyl-CoA dehydrogenase: ACADVL (131196872), 131200568.
2) trans-Hexadec-2-enoyl-CoA <=> (S)-3-Hydroxyhexadecanoyl-CoA. (S)-3-Hydroxyhexadecanoyl-CoA <=> trans-Hexadec-2-enoyl-CoA + H2O (R04738, EC 4.2.1.17). Catalysed by enoyl-CoA hydratase: ECHS1 (131192119); enoyl-CoA hydratase / 3-hydroxyacyl-CoA dehydrogenase / 3,2-trans-enoyl-CoA isomerase: EHHADH (131200954); enoyl-CoA hydratase / long-chain 3-hydroxyacyl-CoA dehydrogenase: HADHA (131188979).
3) (S)-3-Hydroxyhexadecanoyl-CoA <=> 3-Oxopalmitoyl-CoA. (S)-3-Hydroxyhexadecanoyl-CoA + NAD+ <=> 3-Oxopalmitoyl-CoA + NADH + H+ (R04737, EC 1.1.1.211, 1.1.1.35). Catalysed by 3-hydroxyacyl-CoA dehydrogenase: HADH (131203259); enoyl-CoA hydratase / 3-hydroxyacyl-CoA dehydrogenase / 3,2-trans-enoyl-CoA isomerase: EHHADH; enoyl-CoA hydratase / long-chain 3-hydroxyacyl-CoA dehydrogenase: HADHA.
4) 3-Oxopalmitoyl-CoA <=> Tetradecanoyl-CoA + Acetyl-CoA. Tetradecanoyl-CoA + Acetyl-CoA <=> CoA + 3-Oxopalmitoyl-CoA (R03991, EC 2.3.1.16). Catalysed by acetyl-CoA acyltransferase 2: ACAA2 (131192113); acetyl-CoA acyltransferase: HADHB (131188980); acetyl-CoA acyltransferase 1: ACAA1 (131198538).
5) Tetradecanoyl-CoA => trans-Tetradec-2-enoyl-CoA. Tetradecanoyl-CoA + FAD <=> trans-Tetradec-2-enoyl-CoA + FADH2 (R03990, EC 1.3.3.6, 1.3.8.7, 1.3.8.9). Catalysed by acyl-CoA oxidase: ACOX1, ACOX3; acyl-CoA dehydrogenase: ACADM; very long chain acyl-CoA dehydrogenase: ACADVL, 131200568.
6) trans-Tetradec-2-enoyl-CoA <=> (S)-3-Hydroxytetradecanoyl-CoA. (S)-3-Hydroxytetradecanoyl-CoA <=> trans-Tetradec-2-enoyl-CoA + H2O (R04740, EC 4.2.1.17). Catalysed by enoyl-CoA hydratase: ECHS1; enoyl-CoA hydratase / 3-hydroxyacyl-CoA dehydrogenase / 3,2-trans-enoyl-CoA isomerase: EHHADH; enoyl-CoA hydratase / long-chain 3-hydroxyacyl-CoA dehydrogenase: HADHA.
7) (S)-3-Hydroxytetradecanoyl-CoA <=> 3-Oxotetradecanoyl-CoA. (S)-3-Hydroxytetradecanoyl-CoA + NAD+ <=> 3-Oxotetradecanoyl-CoA + NADH (R04739, EC 1.1.1.211, 1.1.1.35). Catalysed by 3-hydroxyacyl-CoA dehydrogenase: HADH; enoyl-CoA hydratase / 3-hydroxyacyl-CoA dehydrogenase / 3,2-trans-enoyl-CoA isomerase: EHHADH; enoyl-CoA hydratase / long-chain 3-hydroxyacyl-CoA dehydrogenase: HADHA.
8) 3-Oxotetradecanoyl-CoA <=> Lauroyl-CoA + Acetyl-CoA. Lauroyl-CoA + Acetyl-CoA <=> CoA + 3-Oxotetradecanoyl-CoA (R03858, EC 2.3.1.16). Catalysed by acetyl-CoA acyltransferase 2: ACAA2; acetyl-CoA acyltransferase: HADHB; acetyl-CoA acyltransferase 1: ACAA1.
9) Lauroyl-CoA => 2-trans-Dodecenoyl-CoA. Lauroyl-CoA + FAD <=> 2-trans-Dodecenoyl-CoA + FADH2 (R03857, EC 1.3.3.6, 1.3.8.7). Catalysed by acyl-CoA oxidase: ACOX1, ACOX3; acyl-CoA dehydrogenase: ACADM.
10) 2-trans-Dodecenoyl-CoA <=> (S)-3-Hydroxydodecanoyl-CoA. (S)-3-Hydroxydodecanoyl-CoA <=> 2-trans-Dodecenoyl-CoA + H2O (R04170, EC 4.2.1.17). Catalysed by enoyl-CoA hydratase: ECHS1; enoyl-CoA hydratase / 3-hydroxyacyl-CoA dehydrogenase / 3,2-trans-enoyl-CoA isomerase: EHHADH; enoyl-CoA hydratase / long-chain 3-hydroxyacyl-CoA dehydrogenase: HADHA.
11) (S)-3-Hydroxydodecanoyl-CoA <=> 3-Oxododecanoyl-CoA. (S)-3-Hydroxydodecanoyl-CoA + NAD+ <=> 3-Oxododecanoyl-CoA + NADH + H+ (R04741, EC 1.1.1.211, 1.1.1.35). Catalysed by 3-hydroxyacyl-CoA dehydrogenase: HADH; enoyl-CoA hydratase / 3-hydroxyacyl-CoA dehydrogenase / 3,2-trans-enoyl-CoA isomerase: EHHADH; enoyl-CoA hydratase / long-chain 3-hydroxyacyl-CoA dehydrogenase: HADHA.
12) 3-Oxododecanoyl-CoA <=> Decanoyl-CoA + Acetyl-CoA. Decanoyl-CoA + Acetyl-CoA <=> CoA + 3-Oxododecanoyl-CoA (R04742, EC 2.3.1.16). Catalysed by acetyl-CoA acyltransferase 2: ACAA2; acetyl-CoA acyltransferase: HADHB; acetyl-CoA acyltransferase 1: ACAA1.
13) Decanoyl-CoA => trans-Dec-2-enoyl-CoA. Decanoyl-CoA + FAD <=> trans-Dec-2-enoyl-CoA + FADH2 (R04754, EC 1.3.3.6, 1.3.8.7). Catalysed by acyl-CoA oxidase: ACOX1, ACOX3; acyl-CoA dehydrogenase: ACADM.
14) trans-Dec-2-enoyl-CoA <=> (S)-Hydroxydecanoyl-CoA. (S)-Hydroxydecanoyl-CoA <=> trans-Dec-2-enoyl-CoA + H2O (R04744, EC 4.2.1.17). Catalysed by enoyl-CoA hydratase: ECHS1; enoyl-CoA hydratase / 3-hydroxyacyl-CoA dehydrogenase / 3,2-trans-enoyl-CoA isomerase: EHHADH; enoyl-CoA hydratase / long-chain 3-hydroxyacyl-CoA dehydrogenase: HADHA.
15) (S)-Hydroxydecanoyl-CoA <=> 3-Oxodecanoyl-CoA. (S)-Hydroxydecanoyl-CoA + NAD+ <=> 3-Oxodecanoyl-CoA + NADH + H+ (R04743, EC 1.1.1.211, 1.1.1.35). Catalysed by 3-hydroxyacyl-CoA dehydrogenase: HADH; enoyl-CoA hydratase / 3-hydroxyacyl-CoA dehydrogenase / 3,2-trans-enoyl-CoA isomerase: EHHADH; enoyl-CoA hydratase / long-chain 3-hydroxyacyl-CoA dehydrogenase: HADHA.
16) 3-Oxodecanoyl-CoA <=> Octanoyl-CoA + Acetyl-CoA. Octanoyl-CoA + Acetyl-CoA <=> CoA + 3-Oxodecanoyl-CoA (R03778, EC 2.3.1.16). Catalysed by acetyl-CoA acyltransferase 2: ACAA2; acetyl-CoA acyltransferase: HADHB; acetyl-CoA acyltransferase 1: ACAA1.
17) Octanoyl-CoA => trans-Oct-2-enoyl-CoA. Octanoyl-CoA + FAD <=> trans-Oct-2-enoyl-CoA + FADH2 (R03777, EC 1.3.3.6, 1.3.8.7). Catalysed by acyl-CoA oxidase: ACOX1, ACOX3; acyl-CoA dehydrogenase: ACADM.
18) trans-Oct-2-enoyl-CoA <=> (S)-3-Hydroxyoctanoyl-CoA. (S)-3-Hydroxyoctanoyl-CoA <=> trans-Oct-2-enoyl-CoA + H2O (R04746, EC 4.2.1.17). Catalysed by enoyl-CoA hydratase: ECHS1; enoyl-CoA hydratase / 3-hydroxyacyl-CoA dehydrogenase / 3,2-trans-enoyl-CoA isomerase: EHHADH; enoyl-CoA hydratase / long-chain 3-hydroxyacyl-CoA dehydrogenase: HADHA.
19) (S)-3-Hydroxyoctanoyl-CoA <=> 3-Oxooctanoyl-CoA. (S)-3-Hydroxyoctanoyl-CoA + NAD+ <=> 3-Oxooctanoyl-CoA + NADH + H+ (R04745, EC 1.1.1.211, 1.1.1.35). Catalysed by 3-hydroxyacyl-CoA dehydrogenase: HADH; enoyl-CoA hydratase / 3-hydroxyacyl-CoA dehydrogenase / 3,2-trans-enoyl-CoA isomerase: EHHADH; enoyl-CoA hydratase / long-chain 3-hydroxyacyl-CoA dehydrogenase: HADHA.
20) 3-Oxooctanoyl-CoA <=> Hexanoyl-CoA + Acetyl-CoA. Hexanoyl-CoA + Acetyl-CoA <=> CoA + 3-Oxooctanoyl-CoA (R04747, EC 2.3.1.16). Catalysed by acetyl-CoA acyltransferase 2: ACAA2; acetyl-CoA acyltransferase: HADHB; acetyl-CoA acyltransferase 1: ACAA1.
21) Hexanoyl-CoA => trans-Hex-2-enoyl-CoA. Hexanoyl-CoA + FAD <=> trans-Hex-2-enoyl-CoA + FADH2 (R04751, EC 1.3.3.6, 1.3.8.1, 1.3.8.5, 1.3.8.7). Catalysed by acyl-CoA oxidase: ACOX1, ACOX3; butyryl-CoA dehydrogenase: ACADS (131185793); acyl-CoA dehydrogenase: ACADM; short-chain 2-methylacyl-CoA dehydrogenase: ACADSB (131201496).
22) trans-Hex-2-enoyl-CoA <=> (S)-Hydroxyhexanoyl-CoA. (S)-Hydroxyhexanoyl-CoA <=> trans-Hex-2-enoyl-CoA + H2O (R04749, EC 4.2.1.17). Catalysed by enoyl-CoA hydratase: ECHS1; enoyl-CoA hydratase / 3-hydroxyacyl-CoA dehydrogenase / 3,2-trans-enoyl-CoA isomerase: EHHADH; enoyl-CoA hydratase / long-chain 3-hydroxyacyl-CoA dehydrogenase: HADHA.
23) (S)-Hydroxyhexanoyl-CoA <=> 3-Oxohexanoyl-CoA. (S)-Hydroxyhexanoyl-CoA + NAD+ <=> 3-Oxohexanoyl-CoA + NADH + H+ (R04748, EC 1.1.1.211, 1.1.1.35). Catalysed by 3-hydroxyacyl-CoA dehydrogenase: HADH; enoyl-CoA hydratase / 3-hydroxyacyl-CoA dehydrogenase / 3,2-trans-enoyl-CoA isomerase: EHHADH; enoyl-CoA hydratase / long-chain 3-hydroxyacyl-CoA dehydrogenase: HADHA.
24) 3-Oxohexanoyl-CoA <=> Butanoyl-CoA + Acetyl-CoA. Acetyl-CoA + Butanoyl-CoA <=> CoA + 3-Oxohexanoyl-CoA (R01177, EC 2.3.1.16, 2.3.1.9). Catalysed by acetyl-CoA C-acetyltransferase: ACAT2 (131190897), 131190905, ACAT1 (131199332); acetyl-CoA acyltransferase 2: ACAA2; acetyl-CoA acyltransferase: HADHB; acetyl-CoA acyltransferase 1: ACAA1.
